D_piger (behzadk/ParaGEM), a genome-scale metabolic model of an organism or community that the file does not name: subsystems with one or two reactions
The model file names no subsystems; reactions are grouped by the subsystem or pathway that their identifiers have in BiGG, VMH, KEGG or MetaCyc, so a group may be only a fragment of its pathway.

Aminosugars metabolism
1. Phosphoacetylglucosamine mutase, EC 5.4.2.3
   N-Acetyl-D-glucosamine 6-phosphate ⇌ N-Acetyl-D-glucosamine 1-phosphate  (cytosol)

Vitamins & Cofactor Biosynthesis
1. [acyl-carrier-protein] phosphodiesterase, EC 3.1.4.14
   Acyl carrier protein + H2O → Apoprotein + H+ + Pantetheine 4'-phosphate  (cytosol)

Propanoate metabolism
1. Acetyl-CoA synthase (propionate), EC 6.2.1.17
   ATP + Coenzyme A + Propionate (n-C3:0) → AMP + Propanoyl-CoA + Diphosphate  (cytosol)
   Genes: EEB33707_1
2. Propionyl-CoA carboxylase, EC 6.4.1.3
   ATP + Bicarbonate + Propanoyl-CoA → ADP + H+ + (S)-Methylmalonyl-CoA + Phosphate  (cytosol)

Pyruvate Met
1. Acylphosphatase (2), EC 3.6.1.7
   Acetyl phosphate + H2O → Acetate + H+ + Phosphate  (cytosol)

Purine synthesis
1. Adenosine kinase
   Adenosine + GTP → AMP + GDP + H+  (cytosol)
   Genes: EEB32326_1
2. Adenosine kinase
   Adenosine + DGTP → AMP + DGDP + H+  (cytosol)
   Genes: EEB32326_1

Thiamine metabolism
1. 4 amino 5 hydroxymethyl 2 methylpyrimidine synthetase
   5-amino-1-(5-phospho-D-ribosyl)imidazole + 2 H+ → 4-Amino-5-hydroxymethyl-2-methylpyrimidine + Glycolaldehyde + Phosphate  (cytosol)
   Genes: EEB33721_1
2. Thiaminase, EC 3.5.99.2
   H2O + Thiamin → 4-Amino-5-hydroxymethyl-2-methylpyrimidine + 4-Methyl-5-(2-hydroxyethyl)-thiazole + H+  (cytosol)

Coenzymes and prosthetic groups
1. 4 amino 5 hydroxymethyl 2 methylpyrimidine synthetase
   5-amino-1-(5-phospho-D-ribosyl)imidazole + H2O → 4-Amino-5-hydroxymethyl-2-methylpyrimidine + Glycolaldehyde + 0.5 O2 + Phosphate  (cytosol)

IMP Biosynthesis
1. Phosphoribosylaminoimidazole carboxylase, EC 4.1.1.21
   5-amino-1-(5-phospho-D-ribosyl)imidazole + CO2 ⇌ 5-amino-1-(5-phospho-D-ribosyl)imidazole-4-carboxylate + H+  (cytosol)
   Genes: EEB33392_1

Redox Metabolism
1. Aldehyde dehydrogenase  formaldehyde  NAD, EC 1.2.1.46
   Formaldehyde + H2O + Nicotinamide adenine dinucleotide → Formate + 2 H+ + Nicotinamide adenine dinucleotide - reduced  (cytosol)
   Genes: EEB34689_1

Tryptophan metabolism
1. Aldehyde dehydrogenase (indole-3-acetaldehyde, NAD), EC 1.2.1.3
   H2O + Nicotinamide adenine dinucleotide + Indole 3 acetaldehyde → 2 H+ + Nicotinamide adenine dinucleotide - reduced + Indole 3 acetate  (cytosol)
2. Tryptophan transaminase, EC 2.6.1.27
   2-Oxoglutarate + L-Tryptophan ⇌ L-Glutamate + Indolepyruvate  (cytosol)
   Genes: EEB32378_1 or EEB33401_1 or EEB33698_1

Purine metabolism
1. Allantoin transport in via proton symport
   Allantoin [extracellular space] + H+ [extracellular space] ⇌ Allantoin [cytosol] + H+ [cytosol]
2. Deoxyguanosine kinase, EC 2.7.1.113, 2.7.1.145, 2.7.1.74
   ATP + Deoxyguanosine → ADP + DGMP + H+  (cytosol)

Ubiquinone Biosynthesis
1. S-adenosylmethione:2-demthylmenaquinone methyltransferase (menaquinone 8)
   2-Demethylmenaquinone 8 + S-Adenosyl-L-methionine + H+ → S-Adenosyl-L-homocysteine + Menaquinol 8  (cytosol)
   Genes: EEB32183_1

beta-Alanine metabolism
1. B alanine pyruvate aminotransferase, EC 2.6.1.18
   Beta-Alanine + Pyruvate ⇌ L-Alanine + Malonate semialdehyde  (cytosol)

ATP-driven transport
1. L-arginine transport via ABC system, EC 3.6.3.21
   ATP [cytosol] + H2O [cytosol] + L-Arginine [extracellular space] → ADP [cytosol] + L-Arginine [cytosol] + H+ [cytosol] + Phosphate [cytosol]
   Genes: EEB32032_1 and EEB32037_1 and EEB32432_1
2. L-threonine transport via ABC system
   ATP [cytosol] + H2O [cytosol] + L-Threonine [extracellular space] → ADP [cytosol] + H+ [cytosol] + Phosphate [cytosol] + L-Threonine [cytosol]
   Genes: (EEB34591_1 and EEB34592_1 and EEB34593_1 and EEB34594_1 and EEB35031_1) or (EEB34777_1 and EEB35032_1 and EEB35033_1 and EEB35034_1 and EEB35036_1)

Fatty Acid Degradation
1. Fatty acid  CoA ligase  tetradecanoate
   ATP + Coenzyme A + Tetradecanoate (n-C14:0) → AMP + Diphosphate + Tetradecanoyl-CoA (n-C14:0CoA)  (cytosol)
   Genes: EEB33352_1 or EEB34482_1

Fatty acid synthesis
1. Fatty acid biosynthesis (n-C20:0)
   3 H+ + Malonyl-[acyl-carrier protein] + 2 Nicotinamide adenine dinucleotide phosphate - reduced + Octadecanoyl-ACP (n-C18:0ACP) → Acyl carrier protein + CO2 + H2O + 2 Nicotinamide adenine dinucleotide phosphate + Eicosanoyl-ACP (n-C20:0)  (cytosol)

Fructose and mannose metabolism
1. D Fructose 1 phosphate D glyceraldehyde 3 phosphate lyase, EC 4.1.2.13
   D-Fructose 1-phosphate ⇌ Dihydroxyacetone phosphate + D-Glyceraldehyde  (cytosol)
   Genes: EEB32811_1
2. Mannose 1 phosphate guanylyltransferase, EC 2.7.7.13
   GTP + H+ + D-Mannose 1-phosphate → GDP-D-mannose + Diphosphate  (cytosol)
   Genes: EEB32993_1

Wood Ljungadhl Pathway
1. Formate Dehydrogenase(Ferredoxin dependent)
   CO2 + H+ + Ferredoxin (reduced form 4:2) → Formate + Ferredoxin (oxidized form 4:2)  (cytosol)
   Genes: EEB34247_1 or EEB34440_1

Iron uptake and metabolism
1. Flavodoxin reductase (NADPH)
   2 Flavodoxin semi oxidized + Nicotinamide adenine dinucleotide phosphate - reduced → 2 Flavodoxin reduced + H+ + Nicotinamide adenine dinucleotide phosphate  (cytosol)

Galactose metabolism
1. Beta-glucuronidase (tryptophanyl)
   H2O + Tryptophanyl-beta-D-glucuronide → D-Glucuronate + H+ + L-Tryptophan  (cytosol)
2. Glucuronosyltransferase (tryptophanyl)
   L-Tryptophan + UDP-D-glucuronate ⇌ UDP + Tryptophanyl-beta-D-glucuronide  (cytosol)

Glyoxylate and dicarboxylate metabolism
1. Glycolate oxidase, EC 1.1.3.15
   Glycolate + O2 → Glyoxylate + Hydrogen peroxide  (cytosol)
   Genes: EEB32783_1 or EEB33139_1
2. Serine-glyoxilate aminotransferase, EC 2.6.1.45
   Glyoxylate + L-Serine ⇌ Glycine + Hydroxypyruvate  (cytosol)
   Genes: EEB34552_1

Methylglyoxal Metabolism
1. Hydroxyacylglutathione hydrolase, EC 3.1.2.6
   H2O + (R)-S-Lactoylglutathione → Reduced glutathione + H+ + D-Lactate  (cytosol)
   Genes: EEB34988_1
2. Methylglyoxal synthase, EC 4.2.3.3
   Dihydroxyacetone phosphate → Methylglyoxal + Phosphate  (cytosol)
   Genes: none (spontaneous)

Calvin cycle/Pentose phosphate pathway
1. Glyoxalase I; Ni-dependent, EC 4.4.1.5
   (R)-S-Lactoylglutathione ⇌ Reduced glutathione + Methylglyoxal  (cytosol)

Butanoate metabolism
1. HCO3 equilibration reaction, EC 4.2.1.1
   CO2 + H2O ⇌ H+ + Bicarbonate  (cytosol)
   Genes: EEB32968_1 (can also be spontaneous)

Glycine, serine, alanine, and threonine metabolism
1. HSDx, EC 1.1.1.3
   L-Homoserine + Nicotinamide adenine dinucleotide ⇌ L-Aspartate 4-semialdehyde + H+ + Nicotinamide adenine dinucleotide - reduced  (cytosol)
   Genes: EEB33298_1

ICIT transport
1. Isocitrate transport inout via proton symport
   H+ [extracellular space] + Isocitrate [extracellular space] ⇌ H+ [cytosol] + Isocitrate [cytosol]

1 2 Propanediol Catabolism
1. Methylmalonate-semialdehyde dehydrogenase (propanol), EC 1.2.1.87
   Coenzyme A + Nicotinamide adenine dinucleotide + Propanal ⇌ H+ + Nicotinamide adenine dinucleotide - reduced + Propanoyl-CoA  (cytosol)
   Genes: EEB33289_1

Inositol Metabolism
1. Methylmalonate-semialdehyde dehydrogenase (malonic semialdehyde), EC 1.2.1.27
   Coenzyme A + Malonate semialdehyde + Nicotinamide adenine dinucleotide → Acetyl-CoA + CO2 + Nicotinamide adenine dinucleotide - reduced  (cytosol)
   Genes: EEB33289_1

Other
1. Ammomnium proton dissociation
   H+ + Ammonia ⇌ Ammonium  (cytosol)
   Genes: none (spontaneous)

Biomass and maintenance functions
1. Nucleoside-triphosphatase (ATP), EC 3.6.4.9
   ATP + H2O → ADP + H+ + Phosphate  (cytosol)
   Genes: EEB32754_1 or EEB33527_1
2. ATP maintenance requirement, EC 3.6.1.15, 3.6.1.3, 3.6.1.5
   ATP + H2O → ADP + H+ + Phosphate  (cytosol)
   Genes: none (spontaneous)

TCA cycle
1. Pyruvate carboxylase, EC 6.4.1.1
   ATP + Bicarbonate + Pyruvate → ADP + H+ + Oxaloacetate + Phosphate  (cytosol)
   Genes: EEB32882_1 or EEB33743_1

Respiration
1. Polyphosphate kinase
   ATP + Diphosphate → ADP + Inorganic triphosphate  (cytosol)
   Genes: EEB32298_1 or EEB33977_1
2. Polyphosphate kinase
   ATP + Phosphate → ADP + Diphosphate  (cytosol)
   Genes: EEB33977_1

Pyridoxine Metabolism
1. Pyridoxal oxidase, EC 1.4.3.5
   2 Hydrogen peroxide + Pyridoxamine → 2 H2O + Ammonium + 0.5 O2 + Pyridoxal  (cytosol)

Raffinose Metabolism
1. Raffinose hydrolyzing enzyme, EC 3.2.1.26
   H2O + Raffinose → D-Fructose + Melibiose  (cytosol)
   Genes: EEB32276_1

Glycine, serine and threonine metabolism
1. SER AL, EC 4.3.1.19
   L-Serine → H+ + Pyruvate + Ammonia  (cytosol)
   Genes: EEB35006_1

Alanine, aspartate and glutamate metabolism
1. Serine-pyruvate aminotransferase, EC 2.6.1.51
   Pyruvate + L-Serine ⇌ L-Alanine + Hydroxypyruvate  (cytosol)
   Genes: EEB34552_1

Oxidoreduction of electron transfer metabolites
1. Succinyl-coA reductase (NADPH), EC 1.2.1.76
   H+ + Nicotinamide adenine dinucleotide phosphate - reduced + Succinyl-CoA ⇌ Coenzyme A + Nicotinamide adenine dinucleotide phosphate + Succinic semialdehyde  (cytosol)

SUCC transport
1. Succinate transport via ABC system
   ATP [cytosol] + H2O [cytosol] + Succinate [extracellular space] → ADP [cytosol] + H+ [cytosol] + Phosphate [cytosol] + Succinate [cytosol]
   Genes: EEB34111_1

SUC transport
1. Sucrose transport in via ABC transport
   ATP [cytosol] + H2O [cytosol] + Sucrose [extracellular space] → ADP [cytosol] + H+ [cytosol] + Phosphate [cytosol] + Sucrose [cytosol]

Lipopolysaccharide biosynthesis
1. DTDP-4-dehydrorhamnose reductase, EC 1.1.1.133
   DTDP-L-rhamnose + Nicotinamide adenine dinucleotide phosphate ⇌ DTDP-4-dehydro-6-deoxy-L-mannose + H+ + Nicotinamide adenine dinucleotide phosphate - reduced  (cytosol)
   Genes: EEB32540_1

Aminosugar metabolism
1. UDP-N-acetyl-D-glucosamine 2-epimerase (Hydrolysis), EC 5.1.3.7
   H2O + UDP-N-acetyl-D-glucosamine → N-Acetyl-D-mannosamine + H+ + UDP  (cytosol)
   Genes: EEB34117_1